KEGGMatrix (TheMEMOLab/SalmonMicrobialGenomeAtlas_SMGA): Glycosphingolipid biosynthesis - lacto and neolacto series
Organism: an organism or community that the file does not name
55 reactions.
The model file names no subsystems; reactions are grouped by the subsystem or pathway that their identifiers have in BiGG, VMH, KEGG or MetaCyc, so a group may be only a fragment of its pathway.

reaction | equation | compartment | EC | gene rule | PMID
R05971 | UDP-N-acetylglucosamine + LacCer ⇌ UDP + Lc3Cer | cytosol | - | - | -
R05977 | UDP-galactose + Lc3Cer ⇌ UDP + Lc4Cer | cytosol | - | - | -
R05975 | UDP-N-acetylglucosamine + Lc4Cer ⇌ UDP + nLc5Cer | cytosol | - | - | -
R06033 | UDP-galactose + nLc5Cer ⇌ UDP + i-antigen | cytosol | - | - | -
R05974 | UDP-N-acetylglucosamine + i-antigen ⇌ UDP + nLc7Cer | cytosol | - | - | -
R06097 | UDP-galactose + nLc7Cer ⇌ UDP + nLc8Cer | cytosol | - | - | -
R06039 | GDP-L-fucose + nLc8Cer ⇌ GDP + (Gal)4(Glc)1(GlcNAc)3(LFuc)1(Cer)1 | cytosol | - | - | -
R06222 | GDP-L-fucose + (Gal)4(Glc)1(GlcNAc)3(LFuc)1(Cer)1 ⇌ GDP + (Gal)4(Glc)1(GlcNAc)3(LFuc)2(Cer)1 | cytosol | - | - | -
R06224 | GDP-L-fucose + (Gal)4(Glc)1(GlcNAc)3(LFuc)2(Cer)1 ⇌ GDP + (Gal)4(Glc)1(GlcNAc)3(LFuc)3(Cer)1 | cytosol | - | - | -
R06035: galactoside 2-alpha-L-fucosyltransferase / xyloglucan alpha-(1,2)-fucosyltransferase (FUT1) (FT1) | GDP-L-fucose + i-antigen ⇌ GDP + VI2Fuc-nLc6 | cytosol | - | - | -
R06076 | GDP-L-fucose + VI2Fuc-nLc6 ⇌ GDP + (Gal)3(Glc)1(GlcNAc)2(LFuc)2(Cer)1 | cytosol | - | - | -
R06227 | GDP-L-fucose + (Gal)3(Glc)1(GlcNAc)2(LFuc)2(Cer)1 ⇌ GDP + (Gal)3(Glc)1(GlcNAc)2(LFuc)3(Cer)1 | cytosol | - | - | -
R06190 | UDP-galactose + VI2Fuc-nLc6 ⇌ UDP + (Gal)4(Glc)1(GlcNAc)2(LFuc)1(Cer)1 | cytosol | - | - | -
R06193 | UDP-N-acetyl-D-galactosamine + VI2Fuc-nLc6 ⇌ UDP + (Gal)3(GalNAc)1(Glc)1(GlcNAc)2(LFuc)1(Cer)1 | cytosol | - | - | -
R06192 | UDP-galactose + (Gal)3(GalNAc)1(Glc)1(GlcNAc)2(LFuc)1(Cer)1 ⇌ UDP + (Gal)4(GalNAc)1(Glc)1(GlcNAc)2(LFuc)1(Cer)1 | cytosol | - | - | -
R06041: R06041_c | GDP-L-fucose + (Gal)4(GalNAc)1(Glc)1(GlcNAc)2(LFuc)1(Cer)1 ⇌ GDP + (Gal)4(GalNAc)1(Glc)1(GlcNAc)2(LFuc)2(Cer)1 | cytosol | - | - | -
R06191 | UDP-N-acetyl-D-galactosamine + (Gal)4(GalNAc)1(Glc)1(GlcNAc)2(LFuc)2(Cer)1 ⇌ UDP + Type IIIAb | cytosol | - | - | -
R06037 | CMP-N-acetylneuraminate + i-antigen ⇌ CMP + VI3NeuAc-nLc6Cer | cytosol | - | - | -
R06038 | GDP-L-fucose + i-antigen ⇌ GDP + V3Fuc-nLc6Cer | cytosol | - | - | -
R06221 | GDP-L-fucose + V3Fuc-nLc6Cer ⇌ GDP + V3Fuc,III3Fuc-nLc6Cer | cytosol | - | - | -
R06232 | CMP-N-acetylneuraminate + V3Fuc-nLc6Cer ⇌ CMP + (Gal)3(Glc)1(GlcNAc)2(LFuc)1(Neu5Ac)1(Cer)1 | cytosol | - | - | -
R06189 | UDP-N-acetylglucosamine + i-antigen ⇌ UDP + (Gal)3(Glc)1(GlcNAc)3(Cer)1 | cytosol | - | - | -
R06021 | UDP-galactose + (Gal)3(Glc)1(GlcNAc)3(Cer)1 ⇌ UDP + I-antigen | cytosol | - | - | -
R06085: galactoside 2-alpha-L-fucosyltransferase / xyloglucan alpha-(1,2)-fucosyltransferase (FUT1) (FT1) | GDP-L-fucose + I-antigen ⇌ GDP + Monofucosyllactoisooctaosylceramide | cytosol | - | - | -
R06086: R06086_c | GDP-L-fucose + Monofucosyllactoisooctaosylceramide ⇌ GDP + (Gal)4(Glc)1(GlcNAc)3(LFuc)2(Cer)1 | cytosol | - | - | -
R06090 | GDP-L-fucose + Monofucosyllactoisooctaosylceramide ⇌ GDP + (Gal)4(Glc)1(GlcNAc)3(LFuc)2(Cer)1 | cytosol | - | - | -
R06089 | GDP-L-fucose + I-antigen ⇌ GDP + Monofucosyllactoisooctaosylceramide | cytosol | - | - | -
R06216 | CMP-N-acetylneuraminate + i-antigen ⇌ CMP + VI6NeuAc-nLc6Cer | cytosol | - | - | -
R06230 | GDP-L-fucose + i-antigen ⇌ GDP + III3Fuc-nLc6Cer | cytosol | - | - | -
R05978 | UDP-galactose + Lc4Cer ⇌ UDP + nLc5Cer | cytosol | - | - | -
R06027: galactoside 2-alpha-L-fucosyltransferase / xyloglucan alpha-(1,2)-fucosyltransferase (FUT1) (FT1) | GDP-L-fucose + nLc5Cer ⇌ GDP + Type II B antigen | cytosol | - | - | -
R06029 | UDP-galactose + (Gal)2 (Glc)1 (GlcNAc)1 (LFuc)1 (Cer)1 ⇌ UDP + Type II B antigen | cytosol | - | - | -
R06024: galactoside 2-alpha-L-fucosyltransferase / xyloglucan alpha-(1,2)-fucosyltransferase (FUT1) (FT1) | GDP-L-fucose + Lc4Cer ⇌ GDP + (Gal)2 (Glc)1 (GlcNAc)1 (LFuc)1 (Cer)1 | cytosol | - | - | -
R06095 | GDP-L-fucose + (Gal)2 (Glc)1 (GlcNAc)1 (LFuc)1 (Cer)1 ⇌ GDP + III3,IV2Fuc-nLc4Cer | cytosol | - | - | -
R06187 | UDP-N-acetyl-D-galactosamine + (Gal)2 (Glc)1 (GlcNAc)1 (LFuc)1 (Cer)1 ⇌ UDP + (Gal)2 (GalNAc)1 (Glc)1 (GlcNAc)1 (LFuc)1 (Cer)1 | cytosol | - | - | -
R06198 | UDP-galactose + (Gal)2 (GalNAc)1 (Glc)1 (GlcNAc)1 (LFuc)1 (Cer)1 ⇌ UDP + (Gal)3(GalNAc)1(Glc)1(GlcNAc)1(LFuc)1(Cer)1 | cytosol | - | - | -
R06031: R06031_c | GDP-L-fucose + (Gal)3(GalNAc)1(Glc)1(GlcNAc)1(LFuc)1(Cer)1 ⇌ GDP + Type IIIH glycolipid | cytosol | - | - | -
R06197 | UDP-N-acetyl-D-galactosamine + Type IIIH glycolipid ⇌ UDP + Type IIIA glycolipid | cytosol | - | - | -
R06025 | GDP-L-fucose + Lc4Cer ⇌ GDP + III3-a-Fuc-nLc4Cer | cytosol | - | - | -
R06026 | CMP-N-acetylneuraminate + Lc4Cer ⇌ CMP + 3'-LM1 | cytosol | - | - | -
R06032 | CMP-N-acetylneuraminate + 3'-LM1 ⇌ CMP + 3',8'-LD1 | cytosol | - | - | -
R06075 | GDP-L-fucose + 3'-LM1 ⇌ GDP + IV3-a-NeuAc,III3-a-Fuc-nLc4Cer | cytosol | - | - | -
R06215 | CMP-N-acetylneuraminate + Lc4Cer ⇌ CMP + 6'-LM1 | cytosol | - | - | -
R06006 | UDP-galactose + Lc3Cer ⇌ UDP + Lc4Cer | cytosol | - | - | -
R06153 | CMP-N-acetylneuraminate + Lc4Cer ⇌ CMP + 3'-isoLM1 | cytosol | - | - | -
R06165 | GDP-L-fucose + 3'-isoLM1 ⇌ GDP + Fuc-3'-isoLM1 | cytosol | - | - | -
R06155 | GDP-L-fucose + Lc4Cer ⇌ GDP + Fuc-Lc4Cer | cytosol | - | - | -
R06156: galactoside 2-alpha-L-fucosyltransferase / xyloglucan alpha-(1,2)-fucosyltransferase (FUT1) (FT1) | GDP-L-fucose + Lc4Cer ⇌ GDP + IV2-a-Fuc-Lc4Cer | cytosol | - | - | -
R06163 | GDP-L-fucose + IV2-a-Fuc-Lc4Cer ⇌ GDP + IV2-a-Fuc,III4-a-Fuc-Lc4Cer | cytosol | - | - | -
R06167 | UDP-N-acetyl-D-galactosamine + IV2-a-Fuc-Lc4Cer ⇌ UDP + Type IA glycolipid | cytosol | - | - | -
R06162 | GDP-L-fucose + Type IA glycolipid ⇌ GDP + (Gal)2(GalNAc)1(Glc)1(GlcNAc)1(LFuc)2(Cer)1 | cytosol | - | - | -
R06168 | UDP-galactose + IV2-a-Fuc-Lc4Cer ⇌ UDP + Type IB glycolipid | cytosol | - | - | -
R06164 | GDP-L-fucose + Type IB glycolipid ⇌ GDP + (Gal)3(Glc)1(GlcNAc)1(LFuc)2(Cer)1 | cytosol | - | - | -
R06170: Galactoside alpha-1,2-L-fucosyltransferase | GDP-L-fucose + (Gal)3(Glc)1(GlcNAc)1(Cer)1 ⇌ GDP + Type IB glycolipid | cytosol | - | - | -
R06169 | UDP-galactose + Lc4Cer ⇌ UDP + (Gal)3(Glc)1(GlcNAc)1(Cer)1 | cytosol | - | - | -